Pathway: Metabolic pathways - Segatella hominis (part 3 of 4)
KEGG pathway shoi01100
Organism: Segatella hominis (Prokaryotes > Bacteria > Bacteroidota > Segatella)
Projected from a reference pathway through KEGG orthologs, so not all of it need apply to this organism.
Only part of this genome's gene assignments is listed here.

[Serine biosynthesis, glycerate-3P => serine (module M00020, partly present)]
(2) 3-Phosphonooxypyruvate <=> O-Phospho-L-serine. O-Phospho-L-serine + 2-Oxoglutarate <=> 3-Phosphonooxypyruvate + L-Glutamate (R04173, EC 2.6.1.52). Catalysed by phosphoserine aminotransferase: serC (KUA50_004065).
(3) O-Phospho-L-serine <=> L-Serine. Reaction R00582.

[Guanine ribonucleotide degradation, GMP => Urate (module M00959, partly present)]
(1) GMP <=> Guanosine. GMP + H2O <=> Guanosine + Orthophosphate (R01227, EC 3.1.3.5). Catalysed by 5'/3'-nucleotidase: surE.
(2) Guanosine <=> Guanine. Guanosine + Orthophosphate <=> Guanine + alpha-D-Ribose 1-phosphate (R02147, EC 2.4.2.1). Catalysed by purine-nucleoside/S-methyl-5'-thioadenosine phosphorylase / adenosine deaminase: pgeF.
(3) Guanine <=> Xanthine. Reaction R01676.
(4) Xanthine <=> Urate. Reaction R02103 or R02107.

[Further reactions]
  Malonyl-CoA + Acyl-carrier protein <=> Malonyl-[acyl-carrier protein]. Malonyl-CoA + Acyl-carrier protein <=> CoA + Malonyl-[acyl-carrier protein] (R01626, EC 2.3.1.39). Catalysed by [acyl-carrier-protein] S-malonyltransferase: fabD (KUA50_002375).
  2-Oxoglutarate <=> L-Glutamate. L-Glutamate + NADP+ + H2O <=> 2-Oxoglutarate + Ammonia + NADPH + H+ (R00248, EC 1.4.1.13, 1.4.1.4). Catalysed by glutamate dehydrogenase (NADP+): KUA50_004975; glutamate synthase (NADPH) large chain: gltB (KUA50_008965).
  D-Erythrose 4-phosphate + Glycerone phosphate <=> Sedoheptulose 1,7-bisphosphate. Sedoheptulose 1,7-bisphosphate <=> Glycerone phosphate + D-Erythrose 4-phosphate (R01829, EC 4.1.2.13). Catalysed by fructose-bisphosphate aldolase, class II: KUA50_014560.
  D-Ribose 5-phosphate <=> D-Ribulose 5-phosphate (R01056, EC 5.3.1.6). Catalysed by ribose 5-phosphate isomerase B: rpiB (KUA50_006270).
  D-Xylulose 5-phosphate <=> D-Ribulose 5-phosphate. D-Ribulose 5-phosphate <=> D-Xylulose 5-phosphate (R01529, EC 5.1.3.1). Catalysed by ribulose-phosphate 3-epimerase: rpe (KUA50_001675).
  6-(Hydroxymethyl)-7,8-dihydropterin <=> 6-Hydroxymethyl-7,8-dihydropterin diphosphate. ATP + 6-(Hydroxymethyl)-7,8-dihydropterin <=> AMP + 6-Hydroxymethyl-7,8-dihydropterin diphosphate (R03503, EC 2.7.6.3). Catalysed by 2-amino-4-hydroxy-6-hydroxymethyldihydropteridine diphosphokinase: folK (KUA50_015285).
  6-(Hydroxymethyl)-7,8-dihydropterin <=> Dihydropteroate. 6-(Hydroxymethyl)-7,8-dihydropterin + 4-Aminobenzoate <=> Dihydropteroate + H2O (R03066, EC 2.5.1.15). Catalysed by dihydropteroate synthase: folP (KUA50_013775).
  6-Hydroxymethyl-7,8-dihydropterin diphosphate <=> Dihydropteroate. 6-Hydroxymethyl-7,8-dihydropterin diphosphate + 4-Aminobenzoate <=> Diphosphate + Dihydropteroate (R03067, EC 2.5.1.15). Catalysed by dihydropteroate synthase: folP.
  5'-Methylthioadenosine <=> 5-Methylthio-D-ribose. 5'-Methylthioadenosine + H2O <=> Adenine + 5-Methylthio-D-ribose (R01401, EC 3.2.2.9). Catalysed by adenosylhomocysteine nucleosidase: KUA50_015365.
  5'-Methylthioadenosine <=> S-Methyl-5-thio-D-ribose 1-phosphate. 5'-Methylthioadenosine + Orthophosphate <=> Adenine + S-Methyl-5-thio-D-ribose 1-phosphate (R01402, EC 2.4.2.28). Catalysed by purine-nucleoside/S-methyl-5'-thioadenosine phosphorylase / adenosine deaminase: pgeF.
  5-Phosphoribosylamine <=> 5'-Phosphoribosylglycinamide. ATP + 5-Phosphoribosylamine + Glycine <=> ADP + Orthophosphate + 5'-Phosphoribosylglycinamide (R04144, EC 6.3.4.13). Catalysed by phosphoribosylamine---glycine ligase: purD (KUA50_001075).
  5'-Phosphoribosylglycinamide <=> 5'-Phosphoribosyl-N-formylglycinamide. Formate + ATP + 5'-Phosphoribosylglycinamide <=> ADP + Orthophosphate + 5'-Phosphoribosyl-N-formylglycinamide (R06974, EC 6.3.1.21). Catalysed by phosphoribosylglycinamide formyltransferase 2: purT (KUA50_000645).
  5'-Phosphoribosyl-N-formylglycinamide <=> 2-(Formamido)-N1-(5'-phosphoribosyl)acetamidine. ATP + 5'-Phosphoribosyl-N-formylglycinamide + L-Glutamine + H2O <=> ADP + Orthophosphate + 2-(Formamido)-N1-(5'-phosphoribosyl)acetamidine + L-Glutamate (R04463, EC 6.3.5.3). Catalysed by phosphoribosylformylglycinamidine synthase: purL (KUA50_009845).
  5-Carboxyamino-1-(5-phospho-D-ribosyl)imidazole <=> 1-(5-Phospho-D-ribosyl)-5-amino-4-imidazolecarboxylate (R07405, EC 5.4.99.18). Catalysed by 5-(carboxyamino)imidazole ribonucleotide mutase: purE (KUA50_012030).
  1-(5'-Phosphoribosyl)-5-amino-4-(N-succinocarboxamide)-imidazole <=> 1-(5'-Phosphoribosyl)-5-amino-4-imidazolecarboxamide. 1-(5'-Phosphoribosyl)-5-amino-4-(N-succinocarboxamide)-imidazole <=> Fumarate + 1-(5'-Phosphoribosyl)-5-amino-4-imidazolecarboxamide (R04559, EC 4.3.2.2). Catalysed by adenylosuccinate lyase: purB (KUA50_008480).
  Hydroxypyruvate <=> D-Glycerate. D-Glycerate + NAD+ <=> Hydroxypyruvate + NADH + H+ (R01388, EC 1.1.1.29). Catalysed by glycerate dehydrogenase: KUA50_004850.
  D-Glycerate <=> 2-Phospho-D-glycerate. D-Glycerate + ATP <=> 2-Phospho-D-glycerate + ADP (R08572, EC 2.7.1.165). Catalysed by glycerate 2-kinase: KUA50_015445.
  UDP-N-acetyl-alpha-D-glucosamine <=> UDP-3-O-(3-hydroxytetradecanoyl)-N-acetylglucosamine. (3R)-3-Hydroxytetradecanoyl-[acyl-carrier protein] + UDP-N-acetyl-alpha-D-glucosamine <=> Acyl-carrier protein + UDP-3-O-(3-hydroxytetradecanoyl)-N-acetylglucosamine (R04567, EC 2.3.1.129). Catalysed by UDP-N-acetylglucosamine acyltransferase: lpxA (KUA50_003370).
  UDP-3-O-(3-hydroxytetradecanoyl)-D-glucosamine <=> UDP-2,3-bis(3-hydroxytetradecanoyl)glucosamine. UDP-3-O-(3-hydroxytetradecanoyl)-D-glucosamine + (3R)-3-Hydroxytetradecanoyl-[acyl-carrier protein] <=> UDP-2,3-bis(3-hydroxytetradecanoyl)glucosamine + Acyl-carrier protein (R04550, EC 2.3.1.191). Catalysed by UDP-3-O-[3-hydroxymyristoyl] glucosamine N-acyltransferase: lpxD (KUA50_003380).
  UDP-2,3-bis(3-hydroxytetradecanoyl)glucosamine <=> Lipid X. UDP-2,3-bis(3-hydroxytetradecanoyl)glucosamine + H2O <=> UMP + Lipid X (R04549, EC 3.6.1.54). Catalysed by UDP-2,3-diacylglucosamine hydrolase: KUA50_013800.
  Lipid A disaccharide <=> 2,3,2'3'-Tetrakis(3-hydroxytetradecanoyl)-D-glucosaminyl-1,6-beta-D-glucosamine 1,4'-bisphosphate. ATP + Lipid A disaccharide <=> ADP + 2,3,2'3'-Tetrakis(3-hydroxytetradecanoyl)-D-glucosaminyl-1,6-beta-D-glucosamine 1,4'-bisphosphate (R04657, EC 2.7.1.130). Catalysed by tetraacyldisaccharide 4'-kinase: lpxK (KUA50_001325).
  L-Glutamate <=> L-Glutamyl-tRNA(Glu). tRNA(Glu) + L-Glutamate + ATP <=> L-Glutamyl-tRNA(Glu) + Diphosphate + AMP (R05578, EC 6.1.1.17). Catalysed by glutamyl-tRNA synthetase: gltX (KUA50_014205).
  L-Glutamyl-tRNA(Glu) <=> (S)-4-Amino-5-oxopentanoate. L-Glutamyl-tRNA(Glu) + NADPH + H+ <=> (S)-4-Amino-5-oxopentanoate + tRNA(Glu) + NADP+ (R04109, EC 1.2.1.70). Catalysed by glutamyl-tRNA reductase: hemA (KUA50_003695).
  (S)-4-Amino-5-oxopentanoate <=> 5-Aminolevulinate. 5-Aminolevulinate <=> (S)-4-Amino-5-oxopentanoate (R02272, EC 5.4.3.8). Catalysed by glutamate-1-semialdehyde 2,1-aminomutase: hemL (KUA50_003680).
  5-Aminolevulinate <=> Porphobilinogen. 2 5-Aminolevulinate <=> Porphobilinogen + 2 H2O (R00036, EC 4.2.1.24). Catalysed by porphobilinogen synthase: hemB (KUA50_003685).
  2-Phosphoglycolate <=> Glycolate. 2-Phosphoglycolate + H2O <=> Glycolate + Orthophosphate (R01334, EC 3.1.3.18). Catalysed by phosphoglycolate phosphatase: KUA50_004525, KUA50_008730.
  Malonyl-[acp] methyl ester <=> 3-Ketoglutaryl-[acp] methyl ester. Malonyl-[acp] methyl ester + Malonyl-[acyl-carrier protein] <=> 3-Ketoglutaryl-[acp] methyl ester + CO2 + Acyl-carrier protein (R10115, EC 2.3.1.179). Catalysed by 3-oxoacyl-[acyl-carrier-protein] synthase II: fabF.
  3-Ketoglutaryl-[acp] methyl ester <=> 3-Hydroxyglutaryl-[acp] methyl ester. 3-Ketoglutaryl-[acp] methyl ester + NADPH + H+ <=> 3-Hydroxyglutaryl-[acp] methyl ester + NADP+ (R10116, EC 1.1.1.100). Catalysed by 3-oxoacyl-[acyl-carrier protein] reductase: fabG.
  Glutaryl-[acp] methyl ester <=> 3-Ketopimeloyl-[acp] methyl ester. Glutaryl-[acp] methyl ester + Malonyl-[acyl-carrier protein] <=> 3-Ketopimeloyl-[acp] methyl ester + CO2 + Acyl-carrier protein (R10119, EC 2.3.1.179). Catalysed by 3-oxoacyl-[acyl-carrier-protein] synthase II: fabF.
  3-Ketopimeloyl-[acp] methyl ester <=> 3-Hydroxypimeloyl-[acp] methyl ester. 3-Ketopimeloyl-[acp] methyl ester + NADPH + H+ <=> 3-Hydroxypimeloyl-[acp] methyl ester + NADP+ (R10120, EC 1.1.1.100). Catalysed by 3-oxoacyl-[acyl-carrier protein] reductase: fabG.
  Uridine <=> alpha-D-Ribose 1-phosphate. Uridine + Orthophosphate <=> Uracil + alpha-D-Ribose 1-phosphate (R01876, EC 2.4.2.3). Catalysed by uridine phosphorylase: KUA50_004450.
  L-Tyrosine <=> Iminoglycine. L-Tyrosine + S-Adenosyl-L-methionine + Reduced acceptor <=> Iminoglycine + 4-Cresol + 5'-Deoxyadenosine + L-Methionine + Acceptor (R10246, EC 4.1.99.19). Catalysed by 2-iminoacetate synthase: thiH (KUA50_005325).
  1-Deoxy-D-xylulose 5-phosphate + Iminoglycine + Thiocarboxy-[sulfur-carrier protein] <=> 2-[(2R,5Z)-2-Carboxy-4-methylthiazol-5(2H)-ylidene]ethyl phosphate. 1-Deoxy-D-xylulose 5-phosphate + Iminoglycine + Thiocarboxy-[sulfur-carrier protein] <=> 2-[(2R,5Z)-2-Carboxy-4-methylthiazol-5(2H)-ylidene]ethyl phosphate + Sulfur-carrier protein + 2 H2O (R10247, EC 2.8.1.10). Catalysed by thiazole synthase: KUA50_005315.
  Aminoimidazole ribotide <=> 4-Amino-2-methyl-5-(phosphooxymethyl)pyrimidine. Aminoimidazole ribotide + S-Adenosyl-L-methionine <=> 4-Amino-2-methyl-5-(phosphooxymethyl)pyrimidine + 5'-Deoxyadenosine + L-Methionine + Formate + CO (R03472, EC 4.1.99.17). Catalysed by phosphomethylpyrimidine synthase: thiC (KUA50_005320).
  Thiamin monophosphate <=> Thiamin diphosphate. ATP + Thiamin monophosphate <=> ADP + Thiamin diphosphate (R00617, EC 2.7.4.16). Catalysed by thiamine-monophosphate kinase: thiL (KUA50_001315).
  2-Methoxy-6-all-trans-polyprenyl-1,4-benzoquinol <=> 5-Methoxy-2-methyl-3-(all-trans-polyprenyl)benzene-1,4-diol. S-Adenosyl-L-methionine + 2-Methoxy-6-all-trans-polyprenyl-1,4-benzoquinol <=> S-Adenosyl-L-homocysteine + 5-Methoxy-2-methyl-3-(all-trans-polyprenyl)benzene-1,4-diol (R09737, EC 2.1.1.201). Catalysed by demethylmenaquinone methyltransferase / 2-methoxy-6-polyprenyl-1,4-benzoquinol methylase: ubiE.
  D-Xylulose <=> D-Xylulose 5-phosphate. ATP + D-Xylulose <=> ADP + D-Xylulose 5-phosphate (R01639, EC 2.7.1.17). Catalysed by xylulokinase: KUA50_004500.
  N-Succinyl-2-L-amino-6-oxoheptanedioate <=> N-Succinyl-LL-2,6-diaminoheptanedioate. N-Succinyl-LL-2,6-diaminoheptanedioate + 2-Oxoglutarate <=> N-Succinyl-2-L-amino-6-oxoheptanedioate + L-Glutamate (R04475, EC 2.6.1.17). Catalysed by acetylornithine/N-succinyldiaminopimelate aminotransferase: KUA50_014050.
  (GlcA)2 (GlcNAc)2 (S)2 <=> (GlcA)2 (GlcNAc)1 (S)2. G13038 + H2O <=> G13039 + N-Acetyl-D-glucosamine (R07816, EC 3.2.1.50). Catalysed by alpha-N-acetylglucosaminidase: KUA50_002840.
  L-Leucine <=> 4-Methyl-2-oxopentanoate. L-Leucine + 2-Oxoglutarate <=> 4-Methyl-2-oxopentanoate + L-Glutamate (R01090, EC 2.6.1.42). Catalysed by branched-chain amino acid aminotransferase: KUA50_000675.
  Oxaloacetate <=> L-Aspartate. L-Aspartate + 2-Oxoglutarate <=> Oxaloacetate + L-Glutamate (R00355, EC 2.6.1.1). Catalysed by aspartate aminotransferase: KUA50_006755, KUA50_014860.
  Indoleglycerol phosphate <=> Indole. Indoleglycerol phosphate <=> Indole + D-Glyceraldehyde 3-phosphate (R02340, EC 4.2.1.20). Catalysed by tryptophan synthase alpha chain: trpA; tryptophan synthase beta chain: trpB.
  L-2-Amino-6-oxoheptanedioate <=> meso-2,6-Diaminoheptanedioate. meso-2,6-Diaminoheptanedioate + NADP+ + H2O <=> L-2-Amino-6-oxoheptanedioate + Ammonia + NADPH + H+ (R02755, EC 1.4.1.16). Catalysed by diaminopimelate dehydrogenase: KUA50_008300.
  2-Dehydro-3-deoxy-D-arabino-heptonate 7-phosphate <=> 3-Dehydroquinate. 2-Dehydro-3-deoxy-D-arabino-heptonate 7-phosphate <=> 3-Dehydroquinate + Orthophosphate (R03083, EC 4.2.3.4). Catalysed by 3-dehydroquinate synthase: aroB (KUA50_002845).
  3-Dehydroquinate <=> 3-Dehydroshikimate. 3-Dehydroquinate <=> 3-Dehydroshikimate + H2O (R03084, EC 4.2.1.10). Catalysed by 3-dehydroquinate dehydratase II: aroQ (KUA50_011220).
  5-O-(1-Carboxyvinyl)-3-phosphoshikimate <=> Chorismate. 5-O-(1-Carboxyvinyl)-3-phosphoshikimate <=> Chorismate + Orthophosphate (R01714, EC 4.2.3.5). Catalysed by chorismate synthase: aroC (KUA50_003165).
  Acetate <=> Acetyl-CoA. ATP + Acetate + CoA <=> AMP + Diphosphate + Acetyl-CoA (R00235, EC 6.2.1.1). Catalysed by acetyl-CoA synthetase: KUA50_013995.
  2-Oxo-3-hydroxy-4-phosphobutanoate <=> O-Phospho-4-hydroxy-L-threonine. O-Phospho-4-hydroxy-L-threonine + 2-Oxoglutarate <=> 2-Oxo-3-hydroxy-4-phosphobutanoate + L-Glutamate (R05085, EC 2.6.1.52). Catalysed by phosphoserine aminotransferase: serC.
  Thiamin monophosphate <=> Thiamine. Thiamin monophosphate + H2O <=> Thiamine + Orthophosphate (R02135, EC 3.1.3.100). Catalysed by ribosome biogenesis GTPase / thiamine phosphate phosphatase: rsgA (KUA50_008315).
  Carbamoyl phosphate <=> N-Carbamoyl-L-aspartate. Carbamoyl phosphate + L-Aspartate <=> Orthophosphate + N-Carbamoyl-L-aspartate (R01397, EC 2.1.3.2). Catalysed by aspartate carbamoyltransferase catalytic subunit: pyrB (KUA50_002760); aspartate carbamoyltransferase regulatory subunit: pyrI (KUA50_002755).
  Orotate + 5-Phospho-alpha-D-ribose 1-diphosphate <=> Orotidine 5'-phosphate. Orotidine 5'-phosphate + Diphosphate <=> Orotate + 5-Phospho-alpha-D-ribose 1-diphosphate (R01870, EC 2.4.2.10). Catalysed by orotate phosphoribosyltransferase: pyrE (KUA50_010770).
  Orotidine 5'-phosphate <=> UMP. Orotidine 5'-phosphate <=> UMP + CO2 (R00965, EC 4.1.1.23). Catalysed by orotidine-5'-phosphate decarboxylase: pyrF (KUA50_003385).
  L-Threonine <=> 2-Oxobutanoate. L-Threonine <=> 2-Oxobutanoate + Ammonia (R00996, EC 4.3.1.19). Catalysed by threonine dehydratase: ilvA (KUA50_007655).
  dUTP <=> dUMP. dUTP + H2O <=> dUMP + Diphosphate (R02100, EC 3.6.1.23). Catalysed by dUTP diphosphatase: dut (KUA50_013610).
  (2R)-3-Sulfolactate <=> 3-Sulfopyruvate. (2R)-3-Sulfolactate + NAD+ <=> 3-Sulfopyruvate + NADH + H+ (R07136, EC 1.1.1.37). Catalysed by malate dehydrogenase: KUA50_014230.
  L-Tyrosine <=> 3-(4-Hydroxyphenyl)pyruvate. L-Tyrosine + 2-Oxoglutarate <=> 3-(4-Hydroxyphenyl)pyruvate + L-Glutamate (R00734, EC 2.6.1.1, 2.6.1.9). Catalysed by aspartate aminotransferase: KUA50_006755, KUA50_014860; histidinol-phosphate aminotransferase: hisC.
  O-Phospho-L-homoserine <=> L-Threonine. O-Phospho-L-homoserine + H2O <=> L-Threonine + Orthophosphate (R01466, EC 4.2.3.1). Catalysed by threonine synthase: thrC (KUA50_005740).
  Palmitoyl-CoA <=> 3-Dehydrosphinganine. Palmitoyl-CoA + L-Serine <=> 3-Dehydrosphinganine + CoA + CO2 (R01281, EC 2.3.1.50). Catalysed by serine palmitoyltransferase: KUA50_006440.
  L-Ribulose 5-phosphate <=> D-Xylulose 5-phosphate (R05850, EC 5.1.3.4). Catalysed by L-ribulose-5-phosphate 4-epimerase: KUA50_006245.
  D-Galacturonate <=> D-Tagaturonate (R01983, EC 5.3.1.12). Catalysed by glucuronate isomerase: uxaC.
  UDP-glucose <=> Amylose. UDP-glucose + Amylose <=> UDP + Amylose (R00292, EC 2.4.1.11). Catalysed by glycogen synthase: KUA50_001595.
  L-Serine <=> Pyruvate. L-Serine <=> Pyruvate + Ammonia (R00220, EC 4.3.1.17, 4.3.1.19). Catalysed by L-serine dehydratase: KUA50_006435; threonine dehydratase: ilvA.
  GDP-mannose <=> GDP-4-dehydro-6-deoxy-D-mannose. GDP-mannose <=> GDP-4-dehydro-6-deoxy-D-mannose + H2O (R00888, EC 4.2.1.47). Catalysed by GDPmannose 4,6-dehydratase: gmd (KUA50_008305).
  S-Adenosyl-L-methionine <=> S-Adenosyl-L-homocysteine. S-Adenosyl-L-methionine + DNA cytosine <=> S-Adenosyl-L-homocysteine + 5-Methylcytosine in DNA (R04858, EC 2.1.1.37). Catalysed by DNA (cytosine-5)-methyltransferase 1: dcm (KUA50_005910), KUA50_007035, KUA50_007040, dcm (KUA50_009225).
  N6-(1,2-Dicarboxyethyl)-AMP <=> AMP. N6-(1,2-Dicarboxyethyl)-AMP <=> Fumarate + AMP (R01083, EC 4.3.2.2). Catalysed by adenylosuccinate lyase: purB.
  UMP <=> UDP. ATP + UMP <=> ADP + UDP (R00158, EC 2.7.4.22). Catalysed by uridylate kinase: pyrH (KUA50_015045).
  L-Arginine <=> Agmatine. L-Arginine <=> Agmatine + CO2 (R00566, EC 4.1.1.19). Catalysed by arginine decarboxylase: speA (KUA50_013020).
  (S)-1-Pyrroline-5-carboxylate <=> L-Proline. L-Proline + NADP+ <=> (S)-1-Pyrroline-5-carboxylate + NADPH + H+ (R01251, EC 1.5.1.2). Catalysed by pyrroline-5-carboxylate reductase: proC (KUA50_014010).
  Sulfate <=> Adenylyl sulfate. ATP + Sulfate <=> Diphosphate + Adenylyl sulfate (R00529, EC 2.7.7.4). Catalysed by sulfate adenylyltransferase subunit 2: cysD (KUA50_003620).
  alpha-D-Galactose <=> alpha-D-Galactose 1-phosphate. ATP + alpha-D-Galactose <=> ADP + alpha-D-Galactose 1-phosphate (R01092, EC 2.7.1.6). Catalysed by galactokinase: galK (KUA50_006225).
  (S)-1-Pyrroline-5-carboxylate <=> L-Proline. L-Proline + NAD+ <=> (S)-1-Pyrroline-5-carboxylate + NADH + H+ (R01248, EC 1.5.1.2). Catalysed by pyrroline-5-carboxylate reductase: proC.
  Phenylpyruvate <=> L-Phenylalanine. L-Phenylalanine + 2-Oxoglutarate <=> Phenylpyruvate + L-Glutamate (R00694, EC 2.6.1.1, 2.6.1.9). Catalysed by aspartate aminotransferase: KUA50_006755, KUA50_014860; histidinol-phosphate aminotransferase: hisC.
  alpha-D-Glucose 6-phosphate <=> D-Glucose 1-phosphate. D-Glucose 1-phosphate <=> alpha-D-Glucose 6-phosphate (R00959, EC 5.4.2.2). Catalysed by phosphoglucomutase: KUA50_006480.
  Pectin <=> Pectate. Pectin + n H2O <=> n Methanol + Pectate (R02362, EC 3.1.1.11). Catalysed by pectinesterase: KUA50_007770.
  CDP-diacylglycerol <=> Phosphatidylserine. CDP-diacylglycerol + L-Serine <=> CMP + Phosphatidylserine (R01800, EC 2.7.8.8). Catalysed by CDP-diacylglycerol---serine O-phosphatidyltransferase: pssA (KUA50_015050).
  Hexadecanoic acid <=> Palmitoyl-CoA. ATP + Hexadecanoic acid + CoA <=> AMP + Palmitoyl-CoA + Diphosphate (R01280, EC 6.2.1.3). Catalysed by long-chain-fatty-acid---CoA ligase: KUA50_006765.
  Ubiquinone + NADH + H+ => Ubiquinol + NAD+. Ubiquinone + NADH + H+ + 4 H+ <=> Ubiquinol + NAD+ + 4 H+ (R11945, EC 7.1.1.2). Catalysed by NADH-quinone oxidoreductase subunit H: nuoH (KUA50_002680); NADH-quinone oxidoreductase subunit K: nuoK (KUA50_002695); NADH-quinone oxidoreductase subunit L: nuoL (KUA50_002700).
  D-Ribose 5-phosphate + D-Glyceraldehyde 3-phosphate + L-Glutamine <=> Pyridoxal phosphate. D-Ribose 5-phosphate + D-Glyceraldehyde 3-phosphate + L-Glutamine <=> Pyridoxal phosphate + L-Glutamate + 3 H2O + Orthophosphate (R10089, EC 4.3.3.6). Catalysed by pyridoxal 5'-phosphate synthase pdxS subunit: pdxS (KUA50_013755); pyridoxal 5'-phosphate synthase pdxT subunit: pdxT (KUA50_013760).
  Malonyl-[acyl-carrier protein] + Hexadecanoyl-[acp] <=> 3-Oxostearoyl-[acp]. Hexadecanoyl-[acp] + Malonyl-[acyl-carrier protein] <=> 3-Oxostearoyl-[acp] + Acyl-carrier protein + CO2 (R07762, EC 2.3.1.179). Catalysed by 3-oxoacyl-[acyl-carrier-protein] synthase II: fabF.
  3-Oxostearoyl-[acp] <=> (3R)-3-Hydroxyoctadecanoyl-[acyl-carrier protein]. 3-Oxostearoyl-[acp] + NADPH + H+ <=> (3R)-3-Hydroxyoctadecanoyl-[acyl-carrier protein] + NADP+ (R07763, EC 1.1.1.100). Catalysed by 3-oxoacyl-[acyl-carrier protein] reductase: fabG.
  Retinol <=> Retinal. Retinol + NAD+ <=> Retinal + NADH + H+ (R02124, EC 1.1.1.1). Catalysed by alcohol dehydrogenase: KUA50_016545.
  Propanoyl-CoA <=> Propanoyl phosphate. Propanoyl-CoA + Orthophosphate <=> Propanoyl phosphate + CoA (R00921, EC 2.3.1.8). Catalysed by phosphate acetyltransferase: pta.
  L-Glutamate <=> L-Glutamine. L-Glutamine + H2O <=> L-Glutamate + Ammonia (R00256, EC 6.3.5.5). Catalysed by carbamoyl-phosphate synthase large subunit: carB; carbamoyl-phosphate synthase small subunit: carA.
  L-Glutamate <=> D-Glutamate (R00260, EC 5.1.1.3). Catalysed by glutamate racemase: murI (KUA50_011240).
  2-Oxoglutarate <=> L-Glutamate. 2 L-Glutamate + NADP+ <=> L-Glutamine + 2-Oxoglutarate + NADPH + H+ (R00114, EC 1.4.1.13). Catalysed by glutamate synthase (NADPH) large chain: gltB.
  (4R)-4-Hydroxy-2-oxoglutarate <=> L-erythro-4-Hydroxyglutamate. L-erythro-4-Hydroxyglutamate + 2-Oxoglutarate <=> (4R)-4-Hydroxy-2-oxoglutarate + L-Glutamate (R05052, EC 2.6.1.1). Catalysed by aspartate aminotransferase: KUA50_006755, KUA50_014860.
  Ammonia <=> Hydroxylamine. Ammonia + NAD+ + H2O <=> Hydroxylamine + NADH + H+ (R00143, EC 1.7.99.1). Catalysed by hydroxylamine reductase: hcp (KUA50_002185).
  Acetate <=> Acetyl adenylate. ATP + Acetate <=> Diphosphate + Acetyl adenylate (R00316, EC 6.2.1.1). Catalysed by acetyl-CoA synthetase: KUA50_013995.
  Acetyl adenylate <=> Acetyl-CoA. Acetyl adenylate + CoA <=> AMP + Acetyl-CoA (R00236, EC 6.2.1.1). Catalysed by acetyl-CoA synthetase: KUA50_013995.
  alpha-D-Ribose 1,2-cyclic phosphate 5-phosphate <=> D-Ribose 1,5-bisphosphate. alpha-D-Ribose 1,2-cyclic phosphate 5-phosphate + H2O <=> D-Ribose 1,5-bisphosphate (R10205, EC 3.1.4.55). Catalysed by phosphoribosyl 1,2-cyclic phosphate phosphodiesterase: KUA50_005065.
  Pyruvate <=> Acetyl-CoA. Acetyl-CoA + Formate <=> CoA + Pyruvate (R00212, EC 2.3.1.54). Catalysed by formate C-acetyltransferase: pflB (KUA50_006695).
  Pyruvate <=> L-Cysteine. L-Cysteine + H2O <=> Hydrogen sulfide + Pyruvate + Ammonia (R00782, EC 4.4.1.13). Catalysed by cysteine-S-conjugate beta-lyase: KUA50_005690, KUA50_014220.
  L-Cystine <=> Thiocysteine. L-Cystine + H2O <=> Pyruvate + Ammonia + Thiocysteine (R02408, EC 4.4.1.13). Catalysed by cysteine-S-conjugate beta-lyase: KUA50_005690, KUA50_014220.
  L-Cysteate <=> 3-Sulfopyruvate. L-Cysteate + 2-Oxoglutarate <=> 3-Sulfopyruvate + L-Glutamate (R02433, EC 2.6.1.1). Catalysed by aspartate aminotransferase: KUA50_006755, KUA50_014860.
  D-Alanine <=> D-Alanyl-D-alanine. ATP + 2 D-Alanine <=> ADP + Orthophosphate + D-Alanyl-D-alanine (R01150, EC 6.3.2.4). Catalysed by D-alanine-D-alanine ligase: KUA50_013840.
  3-Sulfinylpyruvate <=> 3-Sulfino-L-alanine. 3-Sulfino-L-alanine + 2-Oxoglutarate <=> 3-Sulfinylpyruvate + L-Glutamate (R02619, EC 2.6.1.1). Catalysed by aspartate aminotransferase: KUA50_006755, KUA50_014860.
  Mercaptopyruvate <=> L-Cysteine. L-Cysteine + 2-Oxoglutarate <=> Mercaptopyruvate + Glutamate (R00896, EC 2.6.1.1). Catalysed by aspartate aminotransferase: KUA50_006755, KUA50_014860.
  Phosphoenolpyruvate <=> Pyruvate. Nucleoside triphosphate + Pyruvate <=> NDP + Phosphoenolpyruvate (R02320, EC 2.7.1.40). Catalysed by pyruvate kinase: pyk.
  Oxaloacetate <=> L-Aspartate. L-Aspartate + H2O + Oxygen <=> Oxaloacetate + Ammonia + Hydrogen peroxide (R00357, EC 1.4.3.16). Catalysed by L-aspartate oxidase: nadB.
  Oxaloacetate <=> Pyruvate. Oxaloacetate + 2 Sodium cation <=> Pyruvate + CO2 + 2 Sodium cation (R12212, EC 7.2.4.2). Catalysed by carboxybiotin decarboxylase: KUA50_005765.
  Glyoxylate <=> Glycolate. Glycolate + NAD+ <=> Glyoxylate + NADH + H+ (R00717, EC 1.1.1.29). Catalysed by glycerate dehydrogenase: KUA50_004850.
  Mandelonitrile <=> Prunasin. Prunasin + H2O <=> Mandelonitrile + D-Glucose (R02558, EC 3.2.1.21). Catalysed by beta-glucosidase: bglX (KUA50_007810), xyl3A (KUA50_014775).
  Prunasin <=> Amygdalin. Prunasin + D-Glucose <=> Amygdalin + H2O (R02985, EC 3.2.1.21). Catalysed by beta-glucosidase: bglX, xyl3A.
  Quercetin <=> Isoquercitrin. Isoquercitrin + H2O <=> Quercetin + beta-D-Glucose (R13065, EC 3.2.1.21). Catalysed by beta-glucosidase: bglX, xyl3A.
  GTP <=> Guanosine 3'-diphosphate 5'-triphosphate. ATP + GTP <=> AMP + Guanosine 3'-diphosphate 5'-triphosphate (R00429, EC 2.7.6.5). Catalysed by GTP diphosphokinase / guanosine-3',5'-bis(diphosphate) 3'-diphosphatase: KUA50_004995.
  Guanosine 3',5'-bis(diphosphate) <=> GDP. Guanosine 3',5'-bis(diphosphate) + H2O <=> GDP + Diphosphate (R00336, EC 3.1.7.2). Catalysed by GTP diphosphokinase / guanosine-3',5'-bis(diphosphate) 3'-diphosphatase: KUA50_004995.
  GDP <=> GTP. GTP + Pyruvate <=> GDP + Phosphoenolpyruvate (R00430, EC 2.7.1.40). Catalysed by pyruvate kinase: pyk.
  Guanine <=> GMP. GMP + Diphosphate <=> Guanine + 5-Phospho-alpha-D-ribose 1-diphosphate (R01229, EC 2.4.2.22, 2.4.2.8). Catalysed by hypoxanthine phosphoribosyltransferase: hpt (KUA50_014620); xanthine phosphoribosyltransferase: xpt (KUA50_013175).
  Xanthine <=> Xanthosine 5'-phosphate. Xanthosine 5'-phosphate + Diphosphate <=> Xanthine + 5-Phospho-alpha-D-ribose 1-diphosphate (R02142, EC 2.4.2.22, 2.4.2.8). Catalysed by hypoxanthine phosphoribosyltransferase: hpt; xanthine phosphoribosyltransferase: xpt.
  Xanthosine 5'-phosphate <=> Xanthosine. Xanthosine 5'-phosphate + H2O <=> Xanthosine + Orthophosphate (R02719, EC 3.1.3.5). Catalysed by 5'/3'-nucleotidase: surE.
  dGTP <=> Deoxyguanosine. dGTP + H2O <=> Deoxyguanosine + Triphosphate (R01856, EC 3.1.5.1). Catalysed by dGTPase: KUA50_013605.
  Deoxyguanosine <=> dGMP. dGMP + H2O <=> Deoxyguanosine + Orthophosphate (R01968, EC 3.1.3.5). Catalysed by 5'/3'-nucleotidase: surE.
  Tetrahydrofolate <=> 10-Formyltetrahydrofolate. L-Methionyl-tRNA + 10-Formyltetrahydrofolate <=> Tetrahydrofolate + N-Formylmethionyl-tRNA (R03940, EC 2.1.2.9). Catalysed by methionyl-tRNA formyltransferase: fmt (KUA50_001970).
  L-Methionine <=> Methanethiol. O-Acetyl-L-homoserine + Methanethiol <=> L-Methionine + Acetate (R00651, EC 2.5.1.49). Catalysed by O-acetylhomoserine (thiol)-lyase: KUA50_003225, KUA50_005695, KUA50_009065.
  Adenosine <=> Adenine. Adenosine + Orthophosphate <=> Adenine + alpha-D-Ribose 1-phosphate (R01561, EC 2.4.2.1). Catalysed by purine-nucleoside/S-methyl-5'-thioadenosine phosphorylase / adenosine deaminase: pgeF.
  AMP <=> Adenine. AMP + Diphosphate <=> Adenine + 5-Phospho-alpha-D-ribose 1-diphosphate (R00190, EC 2.4.2.7). Catalysed by adenine phosphoribosyltransferase: KUA50_012215.
